One subsystem of Gut microbiome atlas model msp_1244, a genome-scale metabolic model of Collinsella aerofaciens (metagenomic species pangenome msp_1244): 4 reactions.
The model file names no subsystems; reactions are grouped by the subsystem or pathway that their identifiers have in BiGG, VMH, KEGG or MetaCyc, so a group may be only a fragment of its pathway.

1. Pyruvate:carbon-dioxide ligase (ADP-forming), EC 6.4.1.1
   ATP + Pyruvate + H2CO3 <=> ADP + Phosphate + Oxaloacetate + H+  (cytosol)

2. citrate hydro-lyase, EC 4.2.1.3, 4.2.1.4
   Citrate <=> H2O + cis-Aconitate  (cytosol)

3. isocitrate hydro-lyase, EC 4.2.1.3
   Isocitrate <=> H2O + cis-Aconitate  (cytosol)

4. Succinate:ubiquinone oxidoreductase, EC 1.3.5.1
   Succinate + Q <=> Fumarate + QH2  (cytosol)

Subsystem: Citrate cycle (TCA cycle)